Transport, Inner Membrane in an organism or community that the file does not name (part 1 of 2)
Subsystem of iECSE_1348 (pascalaldo/bigg_models_data), a genome-scale metabolic model of an organism or community that the file does not name. It holds 334 reactions and 250 genes.
The model file names no subsystems; reactions are grouped by the subsystem or pathway that their identifiers have in BiGG, VMH, KEGG or MetaCyc, so a group may be only a fragment of its pathway.

1. 1,2 diacylglycerol transport via flipping (periplasm to cytoplasm, n-C12:0) (12DGR120tipp)
   1,2-Diacyl-sn-glycerol (didodecanoyl, n-C12:0) [periplasm] → 1,2-Diacyl-sn-glycerol (didodecanoyl, n-C12:0) [cytosol]

2. 1,2 diacylglycerol transport via flipping (periplasm to cytoplasm, n-C14:0) (12DGR140tipp)
   1,2-Diacyl-sn-glycerol (ditetradecanoyl, n-C14:0) [periplasm] → 1,2-Diacyl-sn-glycerol (ditetradecanoyl, n-C14:0) [cytosol]

3. 1,2 diacylglycerol transport via flipping (periplasm to cytoplasm, n-C14:1) (12DGR141tipp)
   1,2-Diacyl-sn-glycerol (ditetradec-7-enoyl, n-C14:1) [periplasm] → 1,2-Diacyl-sn-glycerol (ditetradec-7-enoyl, n-C14:1) [cytosol]

4. 1,2 diacylglycerol transport via flipping (periplasm to cytoplasm, n-C16:0) (12DGR160tipp)
   1,2-Diacyl-sn-glycerol (dihexadecanoyl, n-C16:0) [periplasm] → 1,2-Diacyl-sn-glycerol (dihexadecanoyl, n-C16:0) [cytosol]

5. 1,2 diacylglycerol transport via flipping (periplasm to cytoplasm, n-C16:1) (12DGR161tipp)
   1,2-Diacyl-sn-glycerol (dihexadec-9-enoyl, n-C16:1) [periplasm] → 1,2-Diacyl-sn-glycerol (dihexadec-9-enoyl, n-C16:1) [cytosol]

6. 1,2 diacylglycerol transport via flipping (periplasm to cytoplasm, n-C18:0) (12DGR180tipp)
   1,2-Diacyl-sn-glycerol (dioctadecanoyl, n-C18:0) [periplasm] → 1,2-Diacyl-sn-glycerol (dioctadecanoyl, n-C18:0) [cytosol]

7. 1,2 diacylglycerol transport via flipping (periplasm to cytoplasm, n-C18:1) (12DGR181tipp)
   1,2-Diacyl-sn-glycerol (dioctadec-11-enoyl, n-C18:1) [periplasm] → 1,2-Diacyl-sn-glycerol (dioctadec-11-enoyl, n-C18:1) [cytosol]

8. (R)-Propane-1,2-diol facilitated transport (periplasm) (12PPDRtpp)
   (R)-Propane-1,2-diol [periplasm] ⇌ (R)-Propane-1,2-diol [cytosol]

9. (S)-Propane-1,2-diol facilitated transport (periplasm) (12PPDStpp)
   (S)-Propane-1,2-diol [periplasm] ⇌ (S)-Propane-1,2-diol [cytosol]

10. 1,4-alpha-D-glucan transport via ABC system (periplasm) (14GLUCANabcpp)
   1,4-alpha-D-glucan [periplasm] + ATP [cytosol] + H2O [cytosol] → 1,4-alpha-D-glucan [cytosol] + ADP [cytosol] + H+ [cytosol] + Phosphate [cytosol]
   Genes: ECSE_4325 and ECSE_4324 and ECSE_4323 and ECSE_4326

11. 2,3-diaminopropionate transport in via proton symport (23DAPPAt2pp)
   2,3-diaminopropionate [periplasm] + H+ [periplasm] → 2,3-diaminopropionate [cytosol] + H+ [cytosol]

12. 2-Acyl-sn-glycero-3-phosphatidate (n-C12:0) transporter via facilitated diffusion (periplasm) (2AGPA120tipp)
   2-dodecanoyl-sn-glycerol 3-phosphate [periplasm] → 2-dodecanoyl-sn-glycerol 3-phosphate [cytosol]
   Genes: ECSE_3092

13. 2-Acyl-sn-glycero-3-phosphatidate (n-C14:0) transporter via facilitated diffusion (periplasm) (2AGPA140tipp)
   2-tetradecanoyl-sn-glycerol 3-phosphate [periplasm] → 2-tetradecanoyl-sn-glycerol 3-phosphate [cytosol]
   Genes: ECSE_3092

14. 2-Acyl-sn-glycero-3-phosphatidate (n-C14:1) transporter via facilitated diffusion (periplasm) (2AGPA141tipp)
   2-tetradec-7-enoyl-sn-glycerol 3-phosphate [periplasm] → 2-tetradec-7-enoyl-sn-glycerol 3-phosphate [cytosol]
   Genes: ECSE_3092

15. 2-Acyl-sn-glycero-3-phosphatidate (n-C16:0) transporter via facilitated diffusion (periplasm) (2AGPA160tipp)
   2-hexadecanoyl-sn-glycerol 3-phosphate [periplasm] → 2-hexadecanoyl-sn-glycerol 3-phosphate [cytosol]
   Genes: ECSE_3092

16. 2-Acyl-sn-glycero-3-phosphatidate (n-C16:1) transporter via facilitated diffusion (periplasm) (2AGPA161tipp)
   2-hexadec-9-enoyl-sn-glycerol 3-phosphate [periplasm] → 2-hexadec-9-enoyl-sn-glycerol 3-phosphate [cytosol]
   Genes: ECSE_3092

17. 2-Acyl-sn-glycero-3-phosphatidate (n-C18:0) transporter via facilitated diffusion (periplasm) (2AGPA180tipp)
   2-octadecanoyl-sn-glycerol 3-phosphate [periplasm] → 2-octadecanoyl-sn-glycerol 3-phosphate [cytosol]
   Genes: ECSE_3092

18. 2-Acyl-sn-glycero-3-phosphatidate (n-C18:1) transporter via facilitated diffusion (periplasm) (2AGPA181tipp)
   2-octadec-11-enoyl-sn-glycerol 3-phosphate [periplasm] → 2-octadec-11-enoyl-sn-glycerol 3-phosphate [cytosol]
   Genes: ECSE_3092

19. 2-Acyl-sn-glycero-3-phosphoethanolamine (n-C12:0) transporter via facilitated diffusion (periplasm) (2AGPE120tipp)
   2-Acyl-sn-glycero-3-phosphoethanolamine (n-C12:0) [periplasm] → 2-Acyl-sn-glycero-3-phosphoethanolamine (n-C12:0) [cytosol]
   Genes: ECSE_3092

20. 2-Acyl-sn-glycero-3-phosphoethanolamine (n-C14:0) transporter via facilitated diffusion (periplasm) (2AGPE140tipp)
   2-Acyl-sn-glycero-3-phosphoethanolamine (n-C14:0) [periplasm] → 2-Acyl-sn-glycero-3-phosphoethanolamine (n-C14:0) [cytosol]
   Genes: ECSE_3092

21. 2-Acyl-sn-glycero-3-phosphoethanolamine (n-C14:1) transporter via facilitated diffusion (periplasm) (2AGPE141tipp)
   2-Acyl-sn-glycero-3-phosphoethanolamine (n-C14:1) [periplasm] → 2-Acyl-sn-glycero-3-phosphoethanolamine (n-C14:1) [cytosol]
   Genes: ECSE_3092

22. 2-Acyl-sn-glycero-3-phosphoethanolamine (n-C16:0) transporter via facilitated diffusion (periplasm) (2AGPE160tipp)
   2-Acyl-sn-glycero-3-phosphoethanolamine (n-C16:0) [periplasm] → 2-Acyl-sn-glycero-3-phosphoethanolamine (n-C16:0) [cytosol]
   Genes: ECSE_3092

23. 2-Acyl-sn-glycero-3-phosphoethanolamine (n-C16:1) transporter via facilitated diffusion (periplasm) (2AGPE161tipp)
   2-Acyl-sn-glycero-3-phosphoethanolamine (n-C16:1) [periplasm] → 2-Acyl-sn-glycero-3-phosphoethanolamine (n-C16:1) [cytosol]
   Genes: ECSE_3092

24. 2-Acyl-sn-glycero-3-phosphoethanolamine (n-C18:0) transporter via facilitated diffusion (periplasm) (2AGPE180tipp)
   2-Acyl-sn-glycero-3-phosphoethanolamine (n-C18:0) [periplasm] → 2-Acyl-sn-glycero-3-phosphoethanolamine (n-C18:0) [cytosol]
   Genes: ECSE_3092

25. 2-Acyl-sn-glycero-3-phosphoethanolamine (n-C18:1) transporter via facilitated diffusion (periplasm) (2AGPE181tipp)
   2-Acyl-sn-glycero-3-phosphoethanolamine (n-C18:1) [periplasm] → 2-Acyl-sn-glycero-3-phosphoethanolamine (n-C18:1) [cytosol]
   Genes: ECSE_3092

26. 2-Acyl-sn-glycero-3-phosphoglycerol (n-C12:0) transporter via facilitated diffusion (periplasm) (2AGPG120tipp)
   2-Acyl-sn-glycero-3-phosphoglycerol (n-C12:0) [periplasm] → 2-Acyl-sn-glycero-3-phosphoglycerol (n-C12:0) [cytosol]
   Genes: ECSE_3092

27. 2-Acyl-sn-glycero-3-phosphoglycerol (n-C14:0) transporter via facilitated diffusion (periplasm) (2AGPG140tipp)
   2-Acyl-sn-glycero-3-phosphoglycerol (n-C14:0) [periplasm] → 2-Acyl-sn-glycero-3-phosphoglycerol (n-C14:0) [cytosol]
   Genes: ECSE_3092

28. 2-Acyl-sn-glycero-3-phosphoglycerol (n-C14:1) transporter via facilitated diffusion (periplasm) (2AGPG141tipp)
   2-Acyl-sn-glycero-3-phosphoglycerol (n-C14:1) [periplasm] → 2-Acyl-sn-glycero-3-phosphoglycerol (n-C14:1) [cytosol]
   Genes: ECSE_3092

29. 2-Acyl-sn-glycero-3-phosphoglycerol (n-C16:0) transporter via facilitated diffusion (periplasm) (2AGPG160tipp)
   2-Acyl-sn-glycero-3-phosphoglycerol (n-C16:0) [periplasm] → 2-Acyl-sn-glycero-3-phosphoglycerol (n-C16:0) [cytosol]
   Genes: ECSE_3092

30. 2-Acyl-sn-glycero-3-phosphoglycerol (n-C16:1) transporter via facilitated diffusion (periplasm) (2AGPG161tipp)
   2-Acyl-sn-glycero-3-phosphoglycerol (n-C16:1) [periplasm] → 2-Acyl-sn-glycero-3-phosphoglycerol (n-C16:1) [cytosol]
   Genes: ECSE_3092

31. 2-Acyl-sn-glycero-3-phosphoglycerol (n-C18:0) transporter via facilitated diffusion (periplasm) (2AGPG180tipp)
   2-Acyl-sn-glycero-3-phosphoglycerol (n-C18:0) [periplasm] → 2-Acyl-sn-glycero-3-phosphoglycerol (n-C18:0) [cytosol]
   Genes: ECSE_3092

32. 2-Acyl-sn-glycero-3-phosphoglycerol (n-C18:1) transporter via facilitated diffusion (periplasm) (2AGPG181tipp)
   2-Acyl-sn-glycero-3-phosphoglycerol (n-C18:1) [periplasm] → 2-Acyl-sn-glycero-3-phosphoglycerol (n-C18:1) [cytosol]
   Genes: ECSE_3092

33. 3-hydroxypropionate transport via proton symport (periplasm) (3HPPtpp)
   3-Hydroxypropanoate [cytosol] + H+ [cytosol] → 3-Hydroxypropanoate [periplasm] + H+ [periplasm]

34. 5-Methylthio-D-ribose transport via proton symport (periplasm) (5MTRtpp)
   5-Methylthio-D-ribose [cytosol] + H+ [cytosol] → 5-Methylthio-D-ribose [periplasm] + H+ [periplasm]

35. acetaldehyde reversible transport (periplasm) (ACALDtpp)
   Acetaldehyde [periplasm] ⇌ Acetaldehyde [cytosol]
   Genes: none (spontaneous)

36. N-Acetyl-D-glucosamine transport via PEP:Pyr PTS  (periplasm) (ACGAptspp)
   N-Acetyl-D-glucosamine [periplasm] + Phosphoenolpyruvate [cytosol] → N-Acetyl-D-glucosamine 6-phosphate [cytosol] + Pyruvate [cytosol]
   Genes: (ECSE_2708 and ECSE_1165 and ECSE_2706 and ECSE_2707) or (ECSE_0740 and ECSE_2706 and ECSE_2707)

37. pyruvate reversible transport via proton symport (periplasm) (PYRt2rpp)
   H+ [periplasm] + Pyruvate [periplasm] ⇌ H+ [cytosol] + Pyruvate [cytosol]

38. N-acetyl-D-mannosamine transport via PTS  (periplasm) (ACMANAptspp)
   N-Acetyl-D-mannosamine [periplasm] + Phosphoenolpyruvate [cytosol] → N-Acetyl-D-mannosamine 6-phosphate [cytosol] + Pyruvate [cytosol]
   Genes: ECSE_1991 and ECSE_1992 and ECSE_1993 and ECSE_2706 and ECSE_2707

39. N-acetylmuramate transport via PEP:Pyr PTS (periplasm) (ACMUMptspp)
   N-Acetylmuramate [periplasm] + Phosphoenolpyruvate [cytosol] → N-acetylmuramate 6-phosphate [cytosol] + Pyruvate [cytosol]
   Genes: ECSE_2708 and ECSE_2719 and ECSE_2706 and ECSE_2707

40. N-acetylneuraminate proton symport (periplasm) (ACNAMt2pp)
   N-Acetylneuraminate [periplasm] + H+ [periplasm] → N-Acetylneuraminate [cytosol] + H+ [cytosol]
   Genes: ECSE_3503

41. O-Acetyl-L-serine export via facilitated transport (ACSERtpp)
   O-Acetyl-L-serine [cytosol] → O-Acetyl-L-serine [periplasm]
   Genes: ECSE_2867 or ECSE_1629

42. acetate reversible transport via proton symport (periplasm) (ACt2rpp)
   Acetate [periplasm] + H+ [periplasm] ⇌ Acetate [cytosol] + H+ [cytosol]

43. Na+/Acetate symport (periplasm) (ACt4pp)
   Acetate [periplasm] + Sodium [periplasm] → Acetate [cytosol] + Sodium [cytosol]
   Genes: ECSE_4362

44. adenine transport via proton symport (reversible) (periplasm) (ADEt2rpp)
   Adenine [periplasm] + H+ [periplasm] ⇌ Adenine [cytosol] + H+ [cytosol]
   Genes: ECSE_3937 or ECSE_3948

45. adenosine transport in via proton symport (periplasm) (ADNt2pp)
   Adenosine [periplasm] + H+ [periplasm] → Adenosine [cytosol] + H+ [cytosol]
   Genes: ECSE_3233 or ECSE_2689

46. Adenosylcobalamin transport via ABC system (periplasm) (ADOCBLabcpp)
   Adenosylcobalamin [periplasm] + ATP [cytosol] + H2O [cytosol] → Adenosylcobalamin [cytosol] + ADP [cytosol] + H+ [cytosol] + Phosphate [cytosol]
   Genes: ECSE_1836 and ECSE_1834 and ECSE_0159

47. 2-oxoglutarate reversible transport via symport (periplasm) (AKGt2rpp)
   2-Oxoglutarate [periplasm] + H+ [periplasm] ⇌ 2-Oxoglutarate [cytosol] + H+ [cytosol]
   Genes: ECSE_2876

48. D-alanyl-D-alanine (DalaDala) transport via ABC system (periplasm) (ALAALAabcpp)
   D-Alanyl-D-alanine [periplasm] + ATP [cytosol] + H2O [cytosol] → ADP [cytosol] + D-Alanyl-D-alanine [cytosol] + H+ [cytosol] + Phosphate [cytosol]
   Genes: (ECSE_1577 and ECSE_1576 and ECSE_1575 and ECSE_1574 and ECSE_1573) or (ECSE_3817 and ECSE_3816 and ECSE_3815 and ECSE_3814 and ECSE_3813)

49. L-alanine transport via ABC system (periplasm) (ALAabcpp)
   L-Alanine [periplasm] + ATP [cytosol] + H2O [cytosol] → ADP [cytosol] + L-Alanine [cytosol] + H+ [cytosol] + Phosphate [cytosol]
   Genes: ECSE_3720 and ECSE_3721 and ECSE_3723 and ECSE_3728 and ECSE_3722

50. L-alanine transport in via proton symport (periplasm) (ALAt2pp)
   L-Alanine [periplasm] + H+ [periplasm] → L-Alanine [cytosol] + H+ [cytosol]
   Genes: ECSE_4514

51. L-alanine transport in via sodium symport (periplasm) (ALAt4pp)
   L-Alanine [periplasm] + Sodium [periplasm] → L-Alanine [cytosol] + Sodium [cytosol]
   Genes: ECSE_0007

52. allantoin transport in via proton symport (periplasm) (ALLTNt2rpp)
   Allantoin [periplasm] + H+ [periplasm] ⇌ Allantoin [cytosol] + H+ [cytosol]
   Genes: ECSE_0536

53. D-allose transport via ABC system (periplasm) (ALLabcpp)
   D-Allose [periplasm] + ATP [cytosol] + H2O [cytosol] → ADP [cytosol] + D-Allose [cytosol] + H+ [cytosol] + Phosphate [cytosol]
   Genes: ECSE_4385 and ECSE_4386 and ECSE_4384

54. aerobactin transport via ABC system (periplasm) (ARBTNabcpp)
   Aerobactin [periplasm] + ATP [cytosol] + H2O [cytosol] → ADP [cytosol] + Aerobactin [cytosol] + H+ [cytosol] + Phosphate [cytosol]
   Genes: ECSE_0154 and ECSE_0152 and ECSE_0153

55. arbutin transport via PEP:Pyr PTS (periplasm) (ARBTptspp)
   Arbutin [periplasm] + Phosphoenolpyruvate [cytosol] → Arbutin 6-phosphate [cytosol] + Pyruvate [cytosol]
   Genes: (ECSE_4008 and ECSE_2706 and ECSE_2707) or (ECSE_2963 and ECSE_2706 and ECSE_2707)

56. L-ascorbate transport via PEP:Pyr PTS (periplasm) (ASCBptspp)
   L-Ascorbate [periplasm] + Phosphoenolpyruvate [cytosol] → L-ascorbate-6-phosphate [cytosol] + Pyruvate [cytosol]
   Genes: ECSE_2706 and ECSE_2707 and ECSE_4493 and ECSE_4492 and ECSE_4491

57. L-asparagine transport via ABC system (periplasm) (ASNabcpp)
   L-Asparagine [periplasm] + ATP [cytosol] + H2O [cytosol] → ADP [cytosol] + L-Asparagine [cytosol] + H+ [cytosol] + Phosphate [cytosol]

58. L-asparagine reversible transport via proton symport (periplasm) (ASNt2rpp)
   L-Asparagine [periplasm] + H+ [periplasm] ⇌ L-Asparagine [cytosol] + H+ [cytosol]
   Genes: ECSE_1536

59. arsenite efflux via ATP hydrolysis (periplasm) (ASO3t8pp), EC 3.6.3.16
   arsenite [cytosol] + ATP [cytosol] + H2O [cytosol] → ADP [cytosol] + arsenite [periplasm] + H+ [cytosol] + Phosphate [cytosol]
   Genes: ECSE_3768

60. L-aspartate transport via ABC system (periplasm) (ASPabcpp), EC 3.6.3.21
   L-Aspartate [periplasm] + ATP [cytosol] + H2O [cytosol] → ADP [cytosol] + L-Aspartate [cytosol] + H+ [cytosol] + Phosphate [cytosol]
   Genes: ECSE_0725 and ECSE_0724 and ECSE_0723 and ECSE_0722

61. Aspartate transport via proton symport (2 H) (periplasm) (ASPt2_2pp)
   L-Aspartate [periplasm] + 2 H+ [periplasm] → L-Aspartate [cytosol] + 2 H+ [cytosol]
   Genes: ECSE_3797

62. L-asparate transport via proton symport (3 H) (periplasm) (ASPt2_3pp)
   L-Aspartate [periplasm] + 3 H+ [periplasm] → L-Aspartate [cytosol] + 3 H+ [cytosol]
   Genes: ECSE_4437 or ECSE_4421

63. L-aspartate transport in via proton symport (periplasm) (ASPt2pp)
   L-Aspartate [periplasm] + H+ [periplasm] → L-Aspartate [cytosol] + H+ [cytosol]
   Genes: ECSE_4373

64. beta-alanine transport in via proton symport (periplasm) (BALAt2pp)
   beta-Alanine [periplasm] + H+ [periplasm] → beta-Alanine [cytosol] + H+ [cytosol]
   Genes: ECSE_4514

65. Biotin transport via proton symport (periplasm) (BTNt2ipp)
   Biotin [periplasm] + H+ [periplasm] → Biotin [cytosol] + H+ [cytosol]

66. butanesulfonate transport via ABC system (periplasm) (BUTSO3abcpp)
   ATP [cytosol] + butanesulfonate [periplasm] + H2O [cytosol] → ADP [cytosol] + butanesulfonate [cytosol] + H+ [cytosol] + Phosphate [cytosol]
   Genes: (ECSE_0997 and ECSE_0994 and ECSE_0995) or (ECSE_0387 and ECSE_0388 and ECSE_0389)

67. Cobinamide transport via ABC system (uptake, periplasm) (CBIuabcpp), EC 3.6.3.33
   ATP [cytosol] + Cobinamide [periplasm] + H2O [cytosol] → ADP [cytosol] + Cobinamide [cytosol] + H+ [cytosol] + Phosphate [cytosol]
   Genes: ECSE_1836 and ECSE_1834 and ECSE_0159

68. Cob(1)alamin transport via ABC system (periplasm) (CBL1abcpp), EC 3.6.3.33
   ATP [cytosol] + Cob(I)alamin [periplasm] + H2O [cytosol] → ADP [cytosol] + Cob(I)alamin [cytosol] + H+ [cytosol] + Phosphate [cytosol]
   Genes: ECSE_1836 and ECSE_1834 and ECSE_0159

69. L-Cysteinylglycine (Cys-Gly) transport via ABC system (periplasm) (CGLYabcpp)
   ATP [cytosol] + Cys-Gly [periplasm] + H2O [cytosol] → ADP [cytosol] + Cys-Gly [cytosol] + H+ [cytosol] + Phosphate [cytosol]
   Genes: ECSE_3817 and ECSE_3816 and ECSE_3815 and ECSE_3814 and ECSE_3813

70. choline transport via ABC system (periplasm) (CHLabcpp)
   ATP [cytosol] + Choline [periplasm] + H2O [cytosol] → ADP [cytosol] + Choline [cytosol] + H+ [cytosol] + Phosphate [cytosol]
   Genes: ECSE_2396 and ECSE_2397 and ECSE_2398 and ECSE_2399

71. choline transport via proton symport (periplasm) (CHLt2pp)
   Choline [periplasm] + H+ [periplasm] → Choline [cytosol] + H+ [cytosol]
   Genes: ECSE_0335 or ECSE_1975

72. chitobiose transport via PEP:Pyr PTS (periplasm) (CHTBSptspp)
   N,N'-diacetylchitobiose [periplasm] + Phosphoenolpyruvate [cytosol] → diacetylchitobiose-6-phosphate [cytosol] + Pyruvate [cytosol]
   Genes: ECSE_2707

73. CO2 transporter via diffusion (periplasm) (CO2tpp)
   CO2 [periplasm] ⇌ CO2 [cytosol]
   Genes: none (spontaneous)

74. coprogen transport via ABC system (periplasm) (CPGNabcpp)
   ATP [cytosol] + coprogen [periplasm] + H2O [cytosol] → ADP [cytosol] + coprogen [cytosol] + H+ [cytosol] + Phosphate [cytosol]
   Genes: ECSE_0154 and ECSE_0152 and ECSE_0153

75. L-carnitine transport via ABC system (periplasm) (CRNabcpp)
   ATP [cytosol] + L-Carnitine [periplasm] + H2O [cytosol] → ADP [cytosol] + L-Carnitine [cytosol] + H+ [cytosol] + Phosphate [cytosol]
   Genes: ECSE_2930 and ECSE_2931 and ECSE_2932

76. L-carnitine outward transport (H+ antiport) (CRNt2rpp)
   L-Carnitine [periplasm] + H+ [periplasm] ⇌ L-Carnitine [cytosol] + H+ [cytosol]
   Genes: ECSE_4409

77. Carnitine/butyrobetaine antiporter (periplasm) (CRNt7pp)
   L-Carnitine [periplasm] + gamma-butyrobetaine [cytosol] → L-Carnitine [cytosol] + gamma-butyrobetaine [periplasm]
   Genes: ECSE_0041

78. cytosine transport in via proton symport (periplasm) (CSNt2pp)
   Cytosine [periplasm] + H+ [periplasm] → Cytosine [cytosol] + H+ [cytosol]
   Genes: ECSE_0361

79. crotonobetaine transport via ABC system (periplasm) (CTBTabcpp)
   ATP [cytosol] + crotonobetaine [periplasm] + H2O [cytosol] → ADP [cytosol] + crotonobetaine [cytosol] + H+ [cytosol] + Phosphate [cytosol]
   Genes: ECSE_2930 and ECSE_2931 and ECSE_2932

80. cronobetaine outward transport (H+ antiport) (CTBTt2rpp)
   crotonobetaine [periplasm] + H+ [periplasm] ⇌ crotonobetaine [cytosol] + H+ [cytosol]
   Genes: ECSE_4409

81. Cyanate transport via proton symport (periplasm) (CYNTt2pp)
   Cyanate [periplasm] + H+ [periplasm] → Cyanate [cytosol] + H+ [cytosol]
   Genes: ECSE_0366

82. D-cysteine uptake via ABC system (periplasm) (CYSDabcpp)
   ATP [cytosol] + D-Cysteine [periplasm] + H2O [cytosol] → ADP [cytosol] + D-Cysteine [cytosol] + H+ [cytosol] + Phosphate [cytosol]

83. cytidine transport in via proton symport (periplasm) (CYTDt2pp)
   Cytidine [periplasm] + H+ [periplasm] → Cytidine [cytosol] + H+ [cytosol]
   Genes: ECSE_2689 or ECSE_3233

84. deoxyadenosine transport in via proton symport (periplasm) (DADNt2pp)
   Deoxyadenosine [periplasm] + H+ [periplasm] → Deoxyadenosine [cytosol] + H+ [cytosol]
   Genes: ECSE_3233 or ECSE_2689

85. D-alanine transport in via proton symport (periplasm) (DALAt2pp)
   D-Alanine [periplasm] + H+ [periplasm] → D-Alanine [cytosol] + H+ [cytosol]
   Genes: ECSE_4514

86. M-diaminopimelic acid ABC transport (periplasm) (DAPabcpp)
   meso-2,6-Diaminoheptanedioate [periplasm] + ATP [cytosol] + H2O [cytosol] → meso-2,6-Diaminoheptanedioate [cytosol] + ADP [cytosol] + H+ [cytosol] + Phosphate [cytosol]

87. deoxycytidine transport in via proton symport (periplasm) (DCYTt2pp)
   Deoxycytidine [periplasm] + H+ [periplasm] → Deoxycytidine [cytosol] + H+ [cytosol]
   Genes: ECSE_2689 or ECSE_3233

88. 2-dehydro-3-deoxy-D-gluconate transport via proton symport, reversible (periplasm) (DDGLCNt2rpp)
   2-Dehydro-3-deoxy-D-gluconate [periplasm] + H+ [periplasm] ⇌ 2-Dehydro-3-deoxy-D-gluconate [cytosol] + H+ [cytosol]
   Genes: ECSE_4198

89. deoxyguanosine transport in via proton symport (periplasm) (DGSNt2pp)
   Deoxyguanosine [periplasm] + H+ [periplasm] → Deoxyguanosine [cytosol] + H+ [cytosol]
   Genes: ECSE_3233

90. Dihydroxyacetone transport via facilitated diffusion (periplasm) (DHAtpp)
   Dihydroxyacetone [periplasm] ⇌ Dihydroxyacetone [cytosol]

91. deoxyinosine transport in via proton symport (periplasm) (DINSt2pp)
   Deoxyinosine [periplasm] + H+ [periplasm] → Deoxyinosine [cytosol] + H+ [cytosol]
   Genes: ECSE_3233

92. Dimethyl sulfoxide transport via diffusion (periplasm) (DMSOtpp)
   Dimethyl sulfoxide [periplasm] ⇌ Dimethyl sulfoxide [cytosol]
   Genes: none (spontaneous)

93. D-serine transport in via proton symport (periplasm) (DSERt2pp)
   H+ [periplasm] + D-Serine [periplasm] → H+ [cytosol] + D-Serine [cytosol]
   Genes: ECSE_4514

94. deoxyuridine transport in via proton symport (periplasm) (DURIt2pp)
   Deoxyuridine [periplasm] + H+ [periplasm] → Deoxyuridine [cytosol] + H+ [cytosol]
   Genes: ECSE_3233 or ECSE_2689

95. ethanolamine transport in via proton symport (ETHAt2pp)
   Ethanolamine [periplasm] + H+ [periplasm] → Ethanolamine [cytosol] + H+ [cytosol]

96. ethanesulfonate transport via ABC system (periplasm) (ETHSO3abcpp)
   ATP [cytosol] + ethanesulfonate [periplasm] + H2O [cytosol] → ADP [cytosol] + ethanesulfonate [cytosol] + H+ [cytosol] + Phosphate [cytosol]
   Genes: ECSE_0997 and ECSE_0994 and ECSE_0995

97. ethanol reversible transport via diffusion (periplasm) (ETOHtrpp)
   Ethanol [periplasm] ⇌ Ethanol [cytosol]
   Genes: none (spontaneous)

98. Fructose-6-phosphate transport via phosphate antiport (periplasm) (F6Pt6_2pp)
   D-Fructose 6-phosphate [periplasm] + 2 Phosphate [cytosol] → D-Fructose 6-phosphate [cytosol] + 2 Phosphate [periplasm]
   Genes: ECSE_3950

99. formaldehyde transport via diffusion (periplasm) (FALDtpp)
   Formaldehyde [periplasm] ⇌ Formaldehyde [cytosol]
   Genes: none (spontaneous)

100. enterochelin transport (secretion) (FEENTERtpp)
   Enterochelin [cytosol] + H+ [periplasm] → Enterochelin [periplasm] + H+ [cytosol]
   Genes: ECSE_0658

101. Fructoselysine transport via proton symport (periplasm) (FRULYSt2pp)
   fructoselysine [periplasm] + H+ [periplasm] → fructoselysine [cytosol] + H+ [cytosol]
   Genes: ECSE_3632

102. D-fructuronate transport via proton symport, reversible (periplasm) (FRUURt2rpp)
   D-Fructuronate [periplasm] + H+ [periplasm] ⇌ D-Fructuronate [cytosol] + H+ [cytosol]
   Genes: ECSE_4594

103. Fructose transport via PEP:Pyr PTS (f6p generating) (periplasm) (FRUpts2pp)
   D-Fructose [periplasm] + Phosphoenolpyruvate [cytosol] → D-Fructose 6-phosphate [cytosol] + Pyruvate [cytosol]
   Genes: ECSE_1991 and ECSE_1992 and ECSE_1993 and ECSE_2706 and ECSE_2707

104. D-fructose transport via PEP:Pyr PTS (periplasm) (FRUptspp)
   D-Fructose [periplasm] + Phosphoenolpyruvate [cytosol] → D-Fructose 1-phosphate [cytosol] + Pyruvate [cytosol]
   Genes: ECSE_2435 and ECSE_2437 and ECSE_2706 and ECSE_2707

105. L-fucose transport via proton symport (periplasm) (FUCtpp)
   L-Fucose [periplasm] + H+ [periplasm] ⇌ L-Fucose [cytosol] + H+ [cytosol]
   Genes: ECSE_3061

106. Fumarate transport via proton symport (2 H) (periplasm) (FUMt2_2pp)
   Fumarate [periplasm] + 2 H+ [periplasm] → Fumarate [cytosol] + 2 H+ [cytosol]
   Genes: ECSE_3797

107. Fumarate transport via proton symport (3 H) (periplasm) (FUMt2_3pp)
   Fumarate [periplasm] + 3 H+ [periplasm] → Fumarate [cytosol] + 3 H+ [cytosol]
   Genes: ECSE_4437 or ECSE_4421 or ECSE_0689

108. sn-glycerol-3-phosphocholine transport via ABC system (periplasm) (G3PCabcpp)
   ATP [cytosol] + sn-Glycero-3-phosphocholine [periplasm] + H2O [cytosol] → ADP [cytosol] + sn-Glycero-3-phosphocholine [cytosol] + H+ [cytosol] + Phosphate [cytosol]
   Genes: ECSE_3718 and ECSE_3719 and ECSE_3716 and ECSE_3717

109. sn-glycerol-3-phosphoethanolamine transport via ABC system (periplasm) (G3PEabcpp)
   ATP [cytosol] + sn-Glycero-3-phosphoethanolamine [periplasm] + H2O [cytosol] → ADP [cytosol] + sn-Glycero-3-phosphoethanolamine [cytosol] + H+ [cytosol] + Phosphate [cytosol]
   Genes: ECSE_3718 and ECSE_3719 and ECSE_3716 and ECSE_3717

110. sn-glycerol-3-phosphoglycerol transport via ABC system (periplasm) (G3PGabcpp)
   ATP [cytosol] + Glycerophosphoglycerol [periplasm] + H2O [cytosol] → ADP [cytosol] + Glycerophosphoglycerol [cytosol] + H+ [cytosol] + Phosphate [cytosol]
   Genes: ECSE_3718 and ECSE_3719 and ECSE_3716 and ECSE_3717

111. sn-glycerol-3-phosphoethanolamine transport via ABC system (periplasm) (G3PIabcpp)
   ATP [cytosol] + sn-Glycero-3-phospho-1-inositol [periplasm] + H2O [cytosol] → ADP [cytosol] + sn-Glycero-3-phospho-1-inositol [cytosol] + H+ [cytosol] + Phosphate [cytosol]
   Genes: ECSE_3718 and ECSE_3719 and ECSE_3716 and ECSE_3717

112. sn-glycerol-3-phosphoserine transport via ABC system (periplasm) (G3PSabcpp)
   ATP [cytosol] + Glycerophosphoserine [periplasm] + H2O [cytosol] → ADP [cytosol] + Glycerophosphoserine [cytosol] + H+ [cytosol] + Phosphate [cytosol]
   Genes: ECSE_3718 and ECSE_3719 and ECSE_3716 and ECSE_3717

113. Glucose-6-phosphate transport via phosphate antiport (periplasm) (G6Pt6_2pp)
   D-Glucose 6-phosphate [periplasm] + 2 Phosphate [cytosol] → D-Glucose 6-phosphate [cytosol] + 2 Phosphate [periplasm]
   Genes: ECSE_3950

114. L-galactonate transport via proton symport (periplasm) (GALCTNLt2pp)
   L-Galactonate [periplasm] + H+ [periplasm] → L-Galactonate [cytosol] + H+ [cytosol]
   Genes: ECSE_4632

115. D-galactonate transport via proton symport (periplasm) (GALCTNt2pp)
   D-Galactonate [periplasm] + H+ [periplasm] → D-Galactonate [cytosol] + H+ [cytosol]
   Genes: ECSE_3977

116. D-galactarte transport via proton symport, reversible (periplasm) (GALCTt2rpp)
   D-Galactarate [periplasm] + H+ [periplasm] ⇌ D-Galactarate [cytosol] + H+ [cytosol]
   Genes: ECSE_3047 or ECSE_3411

117. Galactitol transport via PEP:Pyr PTS (periplasm) (GALTptspp)
   Galactitol [periplasm] + Phosphoenolpyruvate [cytosol] → Galactitol 1-phosphate [cytosol] + Pyruvate [cytosol]
   Genes: ECSE_2363 and ECSE_2362 and ECSE_2361 and ECSE_2706 and ECSE_2707

118. D-galacturonate transport via proton symport, reversible (periplasm) (GALURt2rpp)
   D-Galacturonate [periplasm] + H+ [periplasm] ⇌ D-Galacturonate [cytosol] + H+ [cytosol]
   Genes: ECSE_3374

119. D-galactose transport via ABC system (periplasm) (GALabcpp), EC 3.6.3.17
   ATP [cytosol] + D-Galactose [periplasm] + H2O [cytosol] → ADP [cytosol] + D-Galactose [cytosol] + H+ [cytosol] + Phosphate [cytosol]
   Genes: (ECSE_2416 and ECSE_2417 and ECSE_2415) or (ECSE_4536 and ECSE_4533 and ECSE_4534 and ECSE_4535)

120. D-galactose transport in via proton symport (periplasm) (GALt2pp)
   D-Galactose [periplasm] + H+ [periplasm] → D-Galactose [cytosol] + H+ [cytosol]
   Genes: ECSE_3211

121. D-Glucosamine 6-phosphate transport via phosphate antiport (periplasm) (GAM6Pt6_2pp)
   D-Glucosamine 6-phosphate [periplasm] + 2 Phosphate [cytosol] → D-Glucosamine 6-phosphate [cytosol] + 2 Phosphate [periplasm]
   Genes: ECSE_3950

122. D-glucosamine transport via PEP:Pyr PTS (periplasm) (GAMptspp)
   D-Glucosamine [periplasm] + Phosphoenolpyruvate [cytosol] → D-Glucosamine 6-phosphate [cytosol] + Pyruvate [cytosol]
   Genes: ECSE_1991 and ECSE_1992 and ECSE_1993 and ECSE_2706 and ECSE_2707

123. D-gluconate transport via proton symport, reversible (periplasm) (GLCNt2rpp)
   D-Gluconate [periplasm] + H+ [periplasm] ⇌ D-Gluconate [cytosol] + H+ [cytosol]
   Genes: ECSE_4594 or ECSE_3704 or ECSE_3682

124. D-glucarate transport via proton symport, reversible (periplasm) (GLCRt2rpp)
   D-Glucarate [periplasm] + H+ [periplasm] ⇌ D-Glucarate [cytosol] + H+ [cytosol]
   Genes: ECSE_3411 or ECSE_3047

125. D-glucuronate transport via proton symport, reversible (periplasm) (GLCURt2rpp)
   D-Glucuronate [periplasm] + H+ [periplasm] ⇌ D-Glucuronate [cytosol] + H+ [cytosol]
   Genes: ECSE_4198 or ECSE_3374

126. D-glucose transport via ABC system (periplasm) (GLCabcpp), EC 3.6.3.17
   ATP [cytosol] + D-Glucose [periplasm] + H2O [cytosol] → ADP [cytosol] + D-Glucose [cytosol] + H+ [cytosol] + Phosphate [cytosol]
   Genes: ECSE_2416 and ECSE_2417 and ECSE_2415

127. D-glucose transport via PEP:Pyr PTS (periplasm) (GLCptspp)
   D-Glucose [periplasm] + Phosphoenolpyruvate [cytosol] → D-Glucose 6-phosphate [cytosol] + Pyruvate [cytosol]
   Genes: (ECSE_2708 and ECSE_1742 and ECSE_2706 and ECSE_2707) or (ECSE_2708 and ECSE_1165 and ECSE_2706 and ECSE_2707) or (ECSE_1991 and ECSE_1992 and ECSE_1993 and ECSE_2706 and ECSE_2707)

128. D-glucose transport in via proton symport (periplasm) (GLCt2pp)
   D-Glucose [periplasm] + H+ [periplasm] → D-Glucose [cytosol] + H+ [cytosol]
   Genes: ECSE_3211

129. L-glutamine transport via ABC system (periplasm) (GLNabcpp), EC 3.6.3.21
   ATP [cytosol] + L-Glutamine [periplasm] + H2O [cytosol] → ADP [cytosol] + L-Glutamine [cytosol] + H+ [cytosol] + Phosphate [cytosol]
   Genes: ECSE_0867 and ECSE_0866 and ECSE_0865

130. L-glutamate transport via ABC system (periplasm) (GLUabcpp), EC 3.6.3.21
   ATP [cytosol] + L-Glutamate [periplasm] + H2O [cytosol] → ADP [cytosol] + L-Glutamate [cytosol] + H+ [cytosol] + Phosphate [cytosol]
   Genes: ECSE_0725 and ECSE_0724 and ECSE_0723 and ECSE_0722

131. 4-aminobutyrate/glutamate antiport (periplasm) (GLUABUTt7pp)
   4-Aminobutanoate [cytosol] + L-Glutamate [periplasm] ⇌ 4-Aminobutanoate [periplasm] + L-Glutamate [cytosol]
   Genes: ECSE_1582

132. 4-aminobutyrate transport in via proton symport (periplasm) (ABUTt2pp)
   4-Aminobutanoate [periplasm] + H+ [periplasm] → 4-Aminobutanoate [cytosol] + H+ [cytosol]
   Genes: ECSE_2916

133. L-glutamate transport via proton symport, reversible (periplasm) (GLUt2rpp)
   L-Glutamate [periplasm] + H+ [periplasm] ⇌ L-Glutamate [cytosol] + H+ [cytosol]
   Genes: ECSE_4373

134. Na+/glutamate symport (periplasm) (GLUt4pp)
   L-Glutamate [periplasm] + Sodium [periplasm] → L-Glutamate [cytosol] + Sodium [cytosol]
   Genes: ECSE_3936

135. Glyceraldehyde facilitated diffusion (periplasm) (GLYALDtpp)
   D-Glyceraldehyde [periplasm] ⇌ D-Glyceraldehyde [cytosol]
   Genes: ECSE_4216

136. Glycine betaine transport via ABC system (periplasm) (GLYBabcpp)
   ATP [cytosol] + Glycine betaine [periplasm] + H2O [cytosol] → ADP [cytosol] + Glycine betaine [cytosol] + H+ [cytosol] + Phosphate [cytosol]
   Genes: ECSE_2396 and ECSE_2397 and ECSE_2398 and ECSE_2399

137. Glycine betaine transport via proton symport (periplasm) (GLYBt2pp)
   Glycine betaine [periplasm] + H+ [periplasm] → Glycine betaine [cytosol] + H+ [cytosol]
   Genes: ECSE_1975 or ECSE_4409

138. sn-Glycerol 2-phosphate transport via ABC system (periplasm) (GLYC2Pabcpp)
   ATP [cytosol] + Glycerol 2-phosphate [periplasm] + H2O [cytosol] → ADP [cytosol] + Glycerol 2-phosphate [cytosol] + H+ [cytosol] + Phosphate [cytosol]
   Genes: ECSE_3718 and ECSE_3719 and ECSE_3716 and ECSE_3717

139. sn-Glycerol 3-phosphate transport via ABC system (periplasm) (GLYC3Pabcpp), EC 3.6.3.20
   ATP [cytosol] + Glycerol 3-phosphate [periplasm] + H2O [cytosol] → ADP [cytosol] + Glycerol 3-phosphate [cytosol] + H+ [cytosol] + Phosphate [cytosol]
   Genes: ECSE_3718 and ECSE_3719 and ECSE_3716 and ECSE_3717

140. Glycerol-3-phosphate : phosphate antiporter (periplasm) (GLYC3Pt6pp)
   Glycerol 3-phosphate [periplasm] + Phosphate [cytosol] → Glycerol 3-phosphate [cytosol] + Phosphate [periplasm]
   Genes: ECSE_2501

141. D-glycerate transport via proton symport, reversible (periplasm) (GLYCAt2rpp)
   (R)-Glycerate [periplasm] + H+ [periplasm] ⇌ (R)-Glycerate [cytosol] + H+ [cytosol]
   Genes: ECSE_3047 or ECSE_3411

142. glycolate transport via proton symport, reversible (periplasm) (GLYCLTt2rpp)
   Glycolate [periplasm] + H+ [periplasm] ⇌ Glycolate [cytosol] + H+ [cytosol]
   Genes: ECSE_3252

143. glycolate transport via sodium symport (periplasm) (GLYCLTt4pp)
   Glycolate [periplasm] + Sodium [periplasm] → Glycolate [cytosol] + Sodium [cytosol]
   Genes: ECSE_4362

144. glycerol transport via channel (periplasm) (GLYCtpp)
   Glycerol [cytosol] ⇌ Glycerol [periplasm]
   Genes: ECSE_4216 (can also be spontaneous)

145. glycine transport in via proton symport (periplasm) (GLYt2pp)
   Glycine [periplasm] + H+ [periplasm] → Glycine [cytosol] + H+ [cytosol]
   Genes: ECSE_4514 or ECSE_1975

146. glycine transport in via sodium symport (periplasm) (GLYt4pp)
   Glycine [periplasm] + Sodium [periplasm] → Glycine [cytosol] + Sodium [cytosol]
   Genes: ECSE_0007

147. guanosine transport in via proton symport (periplasm) (GSNt2pp)
   Guanosine [periplasm] + H+ [periplasm] → Guanosine [cytosol] + H+ [cytosol]
   Genes: ECSE_3233

148. guanine transport in via proton symport (periplasm) (GUAt2pp)
   Guanine [periplasm] + H+ [periplasm] → Guanine [cytosol] + H+ [cytosol]
   Genes: ECSE_3937

149. Guanine transport via diffusion (periplasm) (GUAtpp)
   Guanine [periplasm] ⇌ Guanine [cytosol]

150. H2O transport via diffusion (periplasm) (H2Otpp)
   H2O [periplasm] ⇌ H2O [cytosol]
   Genes: ECSE_0933 (can also be spontaneous)

151. h2s transport (periplasm) (H2St1pp)
   Hydrogen sulfide [cytosol] → Hydrogen sulfide [periplasm]
   Genes: none (spontaneous)

152. hydrogen transport diffusion (periplasm) (H2tpp)
   H2 [periplasm] ⇌ H2 [cytosol]
   Genes: none (spontaneous)

153. 3-hydroxycinnamic acid transport via proton symport, reversible (periplasm) (HCINNMt2rpp)
   3-hydroxycinnamic acid [periplasm] + H+ [periplasm] ⇌ 3-hydroxycinnamic acid [cytosol] + H+ [cytosol]
   Genes: ECSE_0378

154. L-histidine transport via ABC system (periplasm) (HISabcpp), EC 3.6.3.21
   ATP [cytosol] + H2O [cytosol] + L-Histidine [periplasm] → ADP [cytosol] + H+ [cytosol] + L-Histidine [cytosol] + Phosphate [cytosol]
   Genes: ECSE_2618 and ECSE_2616 and ECSE_2615 and ECSE_2617

155. L-histidine reversible transport via proton symport (periplasm) (HISt2rpp)
   H+ [periplasm] + L-Histidine [periplasm] ⇌ H+ [cytosol] + L-Histidine [cytosol]
   Genes: ECSE_0112

156. L-homoserineserine efflux via proton symport (HOMt2pp)
   H+ [periplasm] + L-Homoserine [cytosol] → H+ [cytosol] + L-Homoserine [periplasm]
   Genes: ECSE_0869 or ECSE_4112

157. 3-(3-hydroxyphenyl)propionate transport via proton symport, reversible (periplasm) (HPPPNt2rpp)
   3-(3-hydroxy-phenyl)propionate [periplasm] + H+ [periplasm] ⇌ 3-(3-hydroxy-phenyl)propionate [cytosol] + H+ [cytosol]
   Genes: ECSE_0378

158. Hypoxanthine transport (periplasm) (HYXNtpp)
   Hypoxanthine [periplasm] ⇌ Hypoxanthine [cytosol]

159. L-isoleucine transport via ABC system (periplasm) (ILEabcpp)
   ATP [cytosol] + H2O [cytosol] + L-Isoleucine [periplasm] → ADP [cytosol] + H+ [cytosol] + L-Isoleucine [cytosol] + Phosphate [cytosol]
   Genes: ECSE_3720 and ECSE_3721 and ECSE_3723 and ECSE_3728 and ECSE_3722

160. L-isoleucine reversible transport via proton symport (periplasm) (ILEt2rpp)
   H+ [periplasm] + L-Isoleucine [periplasm] ⇌ H+ [cytosol] + L-Isoleucine [cytosol]
   Genes: ECSE_0422

161. Na+/myo-inositol symporter (periplasm) (INOSTt4pp)
   myo-Inositol [periplasm] + Sodium [periplasm] → myo-Inositol [cytosol] + Sodium [cytosol]
   Genes: ECSE_3965

162. inosine transport in via proton symport (periplasm) (INSt2pp)
   H+ [periplasm] + Inosine [periplasm] → H+ [cytosol] + Inosine [cytosol]
   Genes: ECSE_3233

163. isethionate transport via ABC system (periplasm) (ISETACabcpp)
   ATP [cytosol] + H2O [cytosol] + Isethionic acid [periplasm] → ADP [cytosol] + H+ [cytosol] + Isethionic acid [cytosol] + Phosphate [cytosol]
   Genes: (ECSE_0387 and ECSE_0388 and ECSE_0389) or (ECSE_0997 and ECSE_0994 and ECSE_0995)

164. KDO(2)-lipid IV A transport via ABC system (periplasm) (K2L4Aabcpp)
   ATP [cytosol] + H2O [cytosol] + KDO(2)-lipid IV(A) [cytosol] → ADP [cytosol] + H+ [cytosol] + KDO(2)-lipid IV(A) [periplasm] + Phosphate [cytosol]
   Genes: ECSE_0973

165. L-alanyl-D-glutamate transport in via proton symport (periplasm) (LALADGLUtpp)
   L-alanine-D-glutamate [periplasm] + H+ [periplasm] → L-alanine-D-glutamate [cytosol] + H+ [cytosol]
   Genes: ECSE_1757 or ECSE_3761 or ECSE_4430 or ECSE_0768

166. L-alanyl-L-glutamate transport in via proton symport (periplasm) (LALALGLUtpp)
   L-alanine-L-glutamate [periplasm] + H+ [periplasm] → L-alanine-L-glutamate [cytosol] + H+ [cytosol]
   Genes: ECSE_1757 or ECSE_3761 or ECSE_4430 or ECSE_0768

167. L-leucine transport via ABC system (periplasm) (LEUabcpp)
   ATP [cytosol] + H2O [cytosol] + L-Leucine [periplasm] → ADP [cytosol] + H+ [cytosol] + L-Leucine [cytosol] + Phosphate [cytosol]
   Genes: (ECSE_3720 and ECSE_3721 and ECSE_3723 and ECSE_3728 and ECSE_3722) or (ECSE_3720 and ECSE_3721 and ECSE_3723 and ECSE_3724 and ECSE_3722)

168. L-leucine reversible transport via proton symport (periplasm) (LEUt2rpp)
   H+ [periplasm] + L-Leucine [periplasm] ⇌ H+ [cytosol] + L-Leucine [cytosol]
   Genes: ECSE_0422

169. Lipoate transport via proton symport (periplasm) (LIPOt2pp)
   H+ [periplasm] + Lipoate [periplasm] → H+ [cytosol] + Lipoate [cytosol]

170. L-Lyxose transport via proton symport (periplasm) (LYXt2pp)
   H+ [periplasm] + L-Lyxose [periplasm] → H+ [cytosol] + L-Lyxose [cytosol]
   Genes: ECSE_4196